# Fatty acid metabolism - Chlamydia psittaci WC
KEGG pathway cpsw01212
Organism: Chlamydia psittaci WC (Prokaryotes > Bacteria > Chlamydiota > Chlamydia)
Derived from the reference map by orthology, which does not show that the pathway is active here.
Class: Pathway map

## Fatty acid biosynthesis, elongation (module M00083, complete in this genome)
(1) Acetyl-[acyl-carrier protein] + Malonyl-[acyl-carrier protein] => Acetoacetyl-[acp]. Acetyl-[acyl-carrier protein] + Malonyl-[acyl-carrier protein] <=> Acetoacetyl-[acp] + CO2 + Acyl-carrier protein (R04355, EC 2.3.1.179). Catalysed by 3-oxoacyl-[acyl-carrier-protein] synthase II: fabF (B603_0910).
(2) Acetoacetyl-[acp] => (3R)-3-Hydroxybutanoyl-[acyl-carrier protein]. (3R)-3-Hydroxybutanoyl-[acyl-carrier protein] + NADP+ <=> Acetoacetyl-[acp] + NADPH + H+ (R04533, EC 1.1.1.100). Catalysed by 3-oxoacyl-[acyl-carrier protein] reductase: fabG (B603_0537), B603_0772.
(3) (3R)-3-Hydroxybutanoyl-[acyl-carrier protein] => But-2-enoyl-[acyl-carrier protein]. (3R)-3-Hydroxybutanoyl-[acyl-carrier protein] <=> But-2-enoyl-[acyl-carrier protein] + H2O (R04428, EC 4.2.1.59). Catalysed by 3-hydroxyacyl-[acyl-carrier-protein] dehydratase: fabZ (B603_0104).
(4) But-2-enoyl-[acyl-carrier protein] => Butyryl-[acp]. Butyryl-[acp] + NAD+ <=> But-2-enoyl-[acyl-carrier protein] + NADH + H+ (R04429, EC 1.3.1.9). Catalysed by enoyl-[acyl-carrier protein] reductase I: B603_0428. Alternatively: Butyryl-[acp] + NADP+ <=> But-2-enoyl-[acyl-carrier protein] + NADPH + H+ (R04430, EC 1.3.1.10). Catalysed by enoyl-[acyl-carrier protein] reductase I: B603_0428.
(5) Butyryl-[acp] + Malonyl-[acyl-carrier protein] => 3-Oxohexanoyl-[acp]. Butyryl-[acp] + Malonyl-[acyl-carrier protein] <=> 3-Oxohexanoyl-[acp] + CO2 + Acyl-carrier protein (R04952, EC 2.3.1.179). Catalysed by 3-oxoacyl-[acyl-carrier-protein] synthase II: fabF.
(6) 3-Oxohexanoyl-[acp] => (3R)-3-Hydroxyhexanoyl-[acyl-carrier protein]. (3R)-3-Hydroxyhexanoyl-[acyl-carrier protein] + NADP+ <=> 3-Oxohexanoyl-[acp] + NADPH + H+ (R04953, EC 1.1.1.100). Catalysed by 3-oxoacyl-[acyl-carrier protein] reductase: fabG, B603_0772.
(7) (3R)-3-Hydroxyhexanoyl-[acyl-carrier protein] => trans-Hex-2-enoyl-[acp]. (3R)-3-Hydroxyhexanoyl-[acyl-carrier protein] <=> trans-Hex-2-enoyl-[acp] + H2O (R04954, EC 4.2.1.59). Catalysed by 3-hydroxyacyl-[acyl-carrier-protein] dehydratase: fabZ.
(8) trans-Hex-2-enoyl-[acp] => Hexanoyl-[acp]. Hexanoyl-[acp] + NAD+ <=> trans-Hex-2-enoyl-[acp] + NADH + H+ (R04955, EC 1.3.1.9). Catalysed by enoyl-[acyl-carrier protein] reductase I: B603_0428. Alternatively: Hexanoyl-[acp] + NADP+ <=> trans-Hex-2-enoyl-[acp] + NADPH + H+ (R04956, EC 1.3.1.10). Catalysed by enoyl-[acyl-carrier protein] reductase I: B603_0428.
(9) Hexanoyl-[acp] + Malonyl-[acyl-carrier protein] => 3-Oxooctanoyl-[acp]. Hexanoyl-[acp] + Malonyl-[acyl-carrier protein] <=> 3-Oxooctanoyl-[acp] + CO2 + Acyl-carrier protein (R04957, EC 2.3.1.179). Catalysed by 3-oxoacyl-[acyl-carrier-protein] synthase II: fabF.
(10) 3-Oxooctanoyl-[acp] => (3R)-3-Hydroxyoctanoyl-[acyl-carrier protein]. (3R)-3-Hydroxyoctanoyl-[acyl-carrier protein] + NADP+ <=> 3-Oxooctanoyl-[acp] + NADPH + H+ (R04536, EC 1.1.1.100). Catalysed by 3-oxoacyl-[acyl-carrier protein] reductase: fabG, B603_0772.
(11) (3R)-3-Hydroxyoctanoyl-[acyl-carrier protein] => trans-Oct-2-enoyl-[acp]. (3R)-3-Hydroxyoctanoyl-[acyl-carrier protein] <=> trans-Oct-2-enoyl-[acp] + H2O (R04537, EC 4.2.1.59). Catalysed by 3-hydroxyacyl-[acyl-carrier-protein] dehydratase: fabZ.
(12) trans-Oct-2-enoyl-[acp] => Octanoyl-[acp]. Octanoyl-[acp] + NAD+ <=> trans-Oct-2-enoyl-[acp] + NADH + H+ (R04958, EC 1.3.1.9). Catalysed by enoyl-[acyl-carrier protein] reductase I: B603_0428. Alternatively: Octanoyl-[acp] + NADP+ <=> trans-Oct-2-enoyl-[acp] + NADPH + H+ (R04959, EC 1.3.1.10). Catalysed by enoyl-[acyl-carrier protein] reductase I: B603_0428.
(13) Octanoyl-[acp] + Malonyl-[acyl-carrier protein] => 3-Oxodecanoyl-[acp]. Octanoyl-[acp] + Malonyl-[acyl-carrier protein] <=> 3-Oxodecanoyl-[acp] + CO2 + Acyl-carrier protein (R04960, EC 2.3.1.179). Catalysed by 3-oxoacyl-[acyl-carrier-protein] synthase II: fabF.
(14) 3-Oxodecanoyl-[acp] => (3R)-3-Hydroxydecanoyl-[acyl-carrier protein]. (3R)-3-Hydroxydecanoyl-[acyl-carrier protein] + NADP+ <=> 3-Oxodecanoyl-[acp] + NADPH (R04534, EC 1.1.1.100). Catalysed by 3-oxoacyl-[acyl-carrier protein] reductase: fabG, B603_0772.
(15) (3R)-3-Hydroxydecanoyl-[acyl-carrier protein] => trans-Dec-2-enoyl-[acp]. (3R)-3-Hydroxydecanoyl-[acyl-carrier protein] <=> trans-Dec-2-enoyl-[acp] + H2O (R04535, EC 4.2.1.59). Catalysed by 3-hydroxyacyl-[acyl-carrier-protein] dehydratase: fabZ.
(16) trans-Dec-2-enoyl-[acp] => Decanoyl-[acp]. Decanoyl-[acp] + NAD+ <=> trans-Dec-2-enoyl-[acp] + NADH + H+ (R04961, EC 1.3.1.9). Catalysed by enoyl-[acyl-carrier protein] reductase I: B603_0428. Alternatively: Decanoyl-[acp] + NADP+ <=> trans-Dec-2-enoyl-[acp] + NADPH + H+ (R04962, EC 1.3.1.10). Catalysed by enoyl-[acyl-carrier protein] reductase I: B603_0428.
(17) Decanoyl-[acp] + Malonyl-[acyl-carrier protein] => 3-Oxododecanoyl-[acp]. Decanoyl-[acp] + Malonyl-[acyl-carrier protein] <=> 3-Oxododecanoyl-[acp] + CO2 + Acyl-carrier protein (R04963, EC 2.3.1.179). Catalysed by 3-oxoacyl-[acyl-carrier-protein] synthase II: fabF.
(18) 3-Oxododecanoyl-[acp] => (3R)-3-Hydroxydodecanoyl-[acyl-carrier protein]. (3R)-3-Hydroxydodecanoyl-[acyl-carrier protein] + NADP+ <=> 3-Oxododecanoyl-[acp] + NADPH + H+ (R04964, EC 1.1.1.100). Catalysed by 3-oxoacyl-[acyl-carrier protein] reductase: fabG, B603_0772.
(19) (3R)-3-Hydroxydodecanoyl-[acyl-carrier protein] => trans-Dodec-2-enoyl-[acp]. (3R)-3-Hydroxydodecanoyl-[acyl-carrier protein] <=> trans-Dodec-2-enoyl-[acp] + H2O (R04965, EC 4.2.1.59). Catalysed by 3-hydroxyacyl-[acyl-carrier-protein] dehydratase: fabZ.
(20) trans-Dodec-2-enoyl-[acp] => Dodecanoyl-[acyl-carrier protein]. Dodecanoyl-[acyl-carrier protein] + NAD+ <=> trans-Dodec-2-enoyl-[acp] + NADH + H+ (R04724, EC 1.3.1.9). Catalysed by enoyl-[acyl-carrier protein] reductase I: B603_0428. Alternatively: Dodecanoyl-[acyl-carrier protein] + NADP+ <=> trans-Dodec-2-enoyl-[acp] + NADPH + H+ (R04725, EC 1.3.1.10). Catalysed by enoyl-[acyl-carrier protein] reductase I: B603_0428.
(21) Dodecanoyl-[acyl-carrier protein] + Malonyl-[acyl-carrier protein] => 3-Oxotetradecanoyl-[acp]. Dodecanoyl-[acyl-carrier protein] + Malonyl-[acyl-carrier protein] <=> 3-Oxotetradecanoyl-[acp] + CO2 + Acyl-carrier protein (R04726, EC 2.3.1.179). Catalysed by 3-oxoacyl-[acyl-carrier-protein] synthase II: fabF.
(22) 3-Oxotetradecanoyl-[acp] => (3R)-3-Hydroxytetradecanoyl-[acyl-carrier protein]. (3R)-3-Hydroxytetradecanoyl-[acyl-carrier protein] + NADP+ <=> 3-Oxotetradecanoyl-[acp] + NADPH + H+ (R04566, EC 1.1.1.100). Catalysed by 3-oxoacyl-[acyl-carrier protein] reductase: fabG, B603_0772.
(23) (3R)-3-Hydroxytetradecanoyl-[acyl-carrier protein] => trans-Tetradec-2-enoyl-[acp]. (3R)-3-Hydroxytetradecanoyl-[acyl-carrier protein] <=> trans-Tetradec-2-enoyl-[acp] + H2O (R04568, EC 4.2.1.59). Catalysed by 3-hydroxyacyl-[acyl-carrier-protein] dehydratase: fabZ.
(24) trans-Tetradec-2-enoyl-[acp] => Tetradecanoyl-[acp]. Tetradecanoyl-[acp] + NAD+ <=> trans-Tetradec-2-enoyl-[acp] + NADH + H+ (R04966, EC 1.3.1.9). Catalysed by enoyl-[acyl-carrier protein] reductase I: B603_0428. Alternatively: Tetradecanoyl-[acp] + NADP+ <=> trans-Tetradec-2-enoyl-[acp] + NADPH + H+ (R04967, EC 1.3.1.10). Catalysed by enoyl-[acyl-carrier protein] reductase I: B603_0428.
(25) Tetradecanoyl-[acp] + Malonyl-[acyl-carrier protein] => 3-Oxohexadecanoyl-[acp]. Tetradecanoyl-[acp] + Malonyl-[acyl-carrier protein] <=> 3-Oxohexadecanoyl-[acp] + CO2 + Acyl-carrier protein (R04968, EC 2.3.1.179). Catalysed by 3-oxoacyl-[acyl-carrier-protein] synthase II: fabF.
(26) 3-Oxohexadecanoyl-[acp] => (3R)-3-Hydroxypalmitoyl-[acyl-carrier protein]. (3R)-3-Hydroxypalmitoyl-[acyl-carrier protein] + NADP+ <=> 3-Oxohexadecanoyl-[acp] + NADPH + H+ (R04543, EC 1.1.1.100). Catalysed by 3-oxoacyl-[acyl-carrier protein] reductase: fabG, B603_0772.
(27) (3R)-3-Hydroxypalmitoyl-[acyl-carrier protein] => trans-Hexadec-2-enoyl-[acp]. (3R)-3-Hydroxypalmitoyl-[acyl-carrier protein] <=> trans-Hexadec-2-enoyl-[acp] + H2O (R04544, EC 4.2.1.59). Catalysed by 3-hydroxyacyl-[acyl-carrier-protein] dehydratase: fabZ.
(28) trans-Hexadec-2-enoyl-[acp] => Hexadecanoyl-[acp]. Hexadecanoyl-[acp] + NAD+ <=> trans-Hexadec-2-enoyl-[acp] + NADH + H+ (R04969, EC 1.3.1.9). Catalysed by enoyl-[acyl-carrier protein] reductase I: B603_0428. Alternatively: Hexadecanoyl-[acp] + NADP+ <=> trans-Hexadec-2-enoyl-[acp] + NADPH + H+ (R04970, EC 1.3.1.10). Catalysed by enoyl-[acyl-carrier protein] reductase I: B603_0428.

## Fatty acid biosynthesis, initiation (module M00082, complete in this genome)
(1) Acetyl-CoA => Malonyl-CoA. ATP + Acetyl-CoA + HCO3- <=> ADP + Orthophosphate + Malonyl-CoA (R00742, EC 6.4.1.2). Catalysed by acetyl-CoA carboxylase, biotin carboxylase subunit: accC (B603_0609); acetyl-CoA carboxylase carboxyl transferase subunit alpha: B603_0420; acetyl-CoA carboxylase carboxyl transferase subunit beta: accD (B603_0381); acetyl-CoA carboxylase biotin carboxyl carrier protein: accB (B603_0608).
(2) Malonyl-CoA => Malonyl-[acyl-carrier protein]. Malonyl-CoA + Acyl-carrier protein <=> CoA + Malonyl-[acyl-carrier protein] (R01626, EC 2.3.1.39). Catalysed by [acyl-carrier-protein] S-malonyltransferase: fabD (B603_0536).
(3) From the substrate of step 1: Acetyl-CoA => Acetyl-[acyl-carrier protein]. Reaction R01624. No gene is listed for this step.
(4) Acetyl-[acyl-carrier protein] + Malonyl-[acyl-carrier protein] => Acetoacetyl-[acp]. Reaction R04355 (fabF), as in step 1 of module M00083.
- Alternative to steps 3-4: Acetyl-CoA + Malonyl-[acyl-carrier protein] => Acetoacetyl-[acp]. Acetyl-CoA + Malonyl-[acyl-carrier protein] <=> Acetoacetyl-[acp] + CoA + CO2 (R10707, EC 2.3.1.180). Catalysed by 3-oxoacyl-[acyl-carrier-protein] synthase III: fabH (B603_0535).

## Further reactions
- Hexadecanoyl-[acp] => 3-Oxostearoyl-[acp]. Hexadecanoyl-[acp] + Malonyl-[acyl-carrier protein] <=> 3-Oxostearoyl-[acp] + Acyl-carrier protein + CO2 (R07762, EC 2.3.1.179). Catalysed by 3-oxoacyl-[acyl-carrier-protein] synthase II: fabF.
- 3-Oxostearoyl-[acp] => (3R)-3-Hydroxyoctadecanoyl-[acyl-carrier protein]. 3-Oxostearoyl-[acp] + NADPH + H+ <=> (3R)-3-Hydroxyoctadecanoyl-[acyl-carrier protein] + NADP+ (R07763, EC 1.1.1.100). Catalysed by 3-oxoacyl-[acyl-carrier protein] reductase: fabG, B603_0772.
- (3R)-3-Hydroxyoctadecanoyl-[acyl-carrier protein] => (2E)-Octadecenoyl-[acp]. (3R)-3-Hydroxyoctadecanoyl-[acyl-carrier protein] <=> (2E)-Octadecenoyl-[acp] + H2O (R07764, EC 2.3.1.-, 4.2.1.-). Catalysed by 3-hydroxyacyl-[acyl-carrier-protein] dehydratase: fabZ.
- (2E)-Octadecenoyl-[acp] => Octadecanoyl-[acyl-carrier protein]. (2E)-Octadecenoyl-[acp] + NADH + H+ <=> Octadecanoyl-[acyl-carrier protein] + NAD+ (R07765, EC 1.3.1.9). Catalysed by enoyl-[acyl-carrier protein] reductase I: B603_0428.

## Modules complete in this genome
- Fatty acid biosynthesis, initiation (M00082)
- Fatty acid biosynthesis, elongation (M00083)
